Cystobacter fuscus strain DSM 52655 (danielriosgarza/state_of_the_art_gapfilling): Fatty Acid Degradation
Organism: Cystobacter fuscus
5 reactions and 16 genes.
The model file names no subsystems; reactions are grouped by the subsystem or pathway that their identifiers have in BiGG, VMH, KEGG or MetaCyc, so a group may be only a fragment of its pathway.

1. (S)-3-Hydroxybutanoyl-CoA:NAD+ oxidoreductase, EC 1.1.1.211, 1.1.1.35
   NAD + (S)-3-Hydroxybutyryl-CoA <-> NADH + H+ + Acetoacetyl-CoA  (cytosol)
   Genes: 43_._3_._peg_._7628

2. Acetyl-CoA:acetyl-CoA C-acetyltransferase, EC 2.3.1.9
   2 Acetyl-CoA <-> CoA + Acetoacetyl-CoA  (cytosol)
   Genes: (43_._3_._peg_._7629 or 43_._3_._peg_._9929 or 43_._3_._peg_._8734 or 43_._3_._peg_._3419 or 43_._3_._peg_._5373) or (43_._3_._peg_._9929 or 43_._3_._peg_._8734 or 43_._3_._peg_._3419 or 43_._3_._peg_._5373)

3. (S)-3-Hydroxybutanoyl-CoA 3-epimerase, EC 5.1.2.3
   (S)-3-Hydroxybutyryl-CoA <-> (R)-3-Hydroxybutanoyl-CoA  (cytosol)
   Genes: 43_._3_._peg_._7628

4. (S)-3-Hydroxybutanoyl-CoA hydro-lyase, EC 4.2.1.-, 4.2.1.17, 4.2.1.55
   (S)-3-Hydroxybutyryl-CoA <-> H2O + Crotonyl-CoA  (cytosol)
   Genes: 43_._3_._peg_._3442 or 43_._3_._peg_._5011 or 43_._3_._peg_._487 or 43_._3_._peg_._7628 or 43_._3_._peg_._1836 or 43_._3_._peg_._9273 or 43_._3_._peg_._1620 or 43_._3_._peg_._122 or 43_._3_._peg_._3493 or 43_._3_._peg_._1850

5. Butanoyl-CoA:oxygen 2-oxidoreductase, EC 1.3.3.6, 1.3.8.1, 1.3.99.-
   Crotonyl-CoA + FADH2 -> FAD + H+ + Butyryl-CoA  (cytosol)
   Genes: 43_._3_._peg_._5399

Genes: 43_._3_._peg_._7628, 43_._3_._peg_._7629, 43_._3_._peg_._9929, 43_._3_._peg_._8734, 43_._3_._peg_._3419, 43_._3_._peg_._5373, 43_._3_._peg_._5399, 43_._3_._peg_._3442, 43_._3_._peg_._5011, 43_._3_._peg_._487, 43_._3_._peg_._1836, 43_._3_._peg_._9273, 43_._3_._peg_._1620, 43_._3_._peg_._122, 43_._3_._peg_._3493, 43_._3_._peg_._1850